Pathway: Purine metabolism - Xanthomonas citri pv. citri mf20
KEGG pathway xcf00230
Organism: Xanthomonas citri pv. citri mf20 (Prokaryotes > Bacteria > other Gammaproteobacteria > Xanthomonas)
Genes are placed on KEGG's reference pathway by orthology. The organism may not use every step.
Class: Metabolism > Nucleotide metabolism

De novo purine biosynthesis, PRPP + glutamine => IMP (module M00048, complete in this genome):
(1) 5-Phospho-alpha-D-ribose 1-diphosphate + L-Glutamine => 5-Phosphoribosylamine. 5-Phosphoribosylamine + Diphosphate + L-Glutamate <=> L-Glutamine + 5-Phospho-alpha-D-ribose 1-diphosphate + H2O (R01072, EC 2.4.2.14). Catalysed by amidophosphoribosyltransferase: J172_01148.
(2) 5-Phosphoribosylamine => 5'-Phosphoribosylglycinamide. ATP + 5-Phosphoribosylamine + Glycine <=> ADP + Orthophosphate + 5'-Phosphoribosylglycinamide (R04144, EC 6.3.4.13). Catalysed by phosphoribosylamine---glycine ligase: J172_00623.
(3) 5'-Phosphoribosylglycinamide => 5'-Phosphoribosyl-N-formylglycinamide. 10-Formyltetrahydrofolate + 5'-Phosphoribosylglycinamide <=> Tetrahydrofolate + 5'-Phosphoribosyl-N-formylglycinamide (R04325, EC 2.1.2.2). Catalysed by phosphoribosylglycinamide formyltransferase 1: J172_03137. Alternatively: Formate + ATP + 5'-Phosphoribosylglycinamide <=> ADP + Orthophosphate + 5'-Phosphoribosyl-N-formylglycinamide (R06974, EC 6.3.1.21). Catalysed by phosphoribosylglycinamide formyltransferase 2: J172_01369.
(4) 5'-Phosphoribosyl-N-formylglycinamide => 2-(Formamido)-N1-(5'-phosphoribosyl)acetamidine. ATP + 5'-Phosphoribosyl-N-formylglycinamide + L-Glutamine + H2O <=> ADP + Orthophosphate + 2-(Formamido)-N1-(5'-phosphoribosyl)acetamidine + L-Glutamate (R04463, EC 6.3.5.3). Catalysed by phosphoribosylformylglycinamidine synthase: J172_03724.
(5) 2-(Formamido)-N1-(5'-phosphoribosyl)acetamidine => Aminoimidazole ribotide. ATP + 2-(Formamido)-N1-(5'-phosphoribosyl)acetamidine <=> ADP + Orthophosphate + Aminoimidazole ribotide (R04208, EC 6.3.3.1). Catalysed by phosphoribosylformylglycinamidine cyclo-ligase: J172_03135.
(6) Aminoimidazole ribotide => 5-Carboxyamino-1-(5-phospho-D-ribosyl)imidazole. ATP + Aminoimidazole ribotide + HCO3- <=> ADP + Orthophosphate + 5-Carboxyamino-1-(5-phospho-D-ribosyl)imidazole (R07404, EC 6.3.4.18). Catalysed by 5-(carboxyamino)imidazole ribonucleotide synthase: J172_02849.
(7) 5-Carboxyamino-1-(5-phospho-D-ribosyl)imidazole <=> 1-(5-Phospho-D-ribosyl)-5-amino-4-imidazolecarboxylate (R07405, EC 5.4.99.18). Catalysed by 5-(carboxyamino)imidazole ribonucleotide mutase: J172_02850.
(8) 1-(5-Phospho-D-ribosyl)-5-amino-4-imidazolecarboxylate <=> 1-(5'-Phosphoribosyl)-5-amino-4-(N-succinocarboxamide)-imidazole. ATP + 1-(5-Phospho-D-ribosyl)-5-amino-4-imidazolecarboxylate + L-Aspartate <=> ADP + Orthophosphate + 1-(5'-Phosphoribosyl)-5-amino-4-(N-succinocarboxamide)-imidazole (R04591, EC 6.3.2.6). Catalysed by phosphoribosylaminoimidazole-succinocarboxamide synthase: J172_00584.
(9) 1-(5'-Phosphoribosyl)-5-amino-4-(N-succinocarboxamide)-imidazole <=> 1-(5'-Phosphoribosyl)-5-amino-4-imidazolecarboxamide. 1-(5'-Phosphoribosyl)-5-amino-4-(N-succinocarboxamide)-imidazole <=> Fumarate + 1-(5'-Phosphoribosyl)-5-amino-4-imidazolecarboxamide (R04559, EC 4.3.2.2). Catalysed by adenylosuccinate lyase: J172_01682.
(10) 1-(5'-Phosphoribosyl)-5-amino-4-imidazolecarboxamide => 1-(5'-Phosphoribosyl)-5-formamido-4-imidazolecarboxamide. 10-Formyltetrahydrofolate + 1-(5'-Phosphoribosyl)-5-amino-4-imidazolecarboxamide <=> Tetrahydrofolate + 1-(5'-Phosphoribosyl)-5-formamido-4-imidazolecarboxamide (R04560, EC 2.1.2.3). Catalysed by phosphoribosylaminoimidazolecarboxamide formyltransferase / IMP cyclohydrolase: J172_00625.
(11) 1-(5'-Phosphoribosyl)-5-formamido-4-imidazolecarboxamide <=> IMP. IMP + H2O <=> 1-(5'-Phosphoribosyl)-5-formamido-4-imidazolecarboxamide (R01127, EC 3.5.4.10). Catalysed by phosphoribosylaminoimidazolecarboxamide formyltransferase / IMP cyclohydrolase: J172_00625.

Adenine ribonucleotide degradation, AMP => Urate (module M00958, complete in this genome):
(1) AMP => IMP. Reaction R00181. No gene is listed for this step.
(2) IMP => Inosine. IMP + H2O <=> Inosine + Orthophosphate (R01126, EC 3.1.3.5). Catalysed by 5'-nucleotidase: J172_01739; 5'/3'-nucleotidase: J172_01870.
(3) From the substrate of step 1: AMP => Adenosine. AMP + H2O <=> Adenosine + Orthophosphate (R00183, EC 3.1.3.5). Catalysed by 5'-nucleotidase: J172_01739; 5'/3'-nucleotidase: J172_01870.
(4) Adenosine => Inosine. Adenosine + H2O <=> Inosine + Ammonia (R01560, EC 3.5.4.4). Catalysed by adenosine deaminase: J172_00418; purine-nucleoside/S-methyl-5'-thioadenosine phosphorylase / adenosine deaminase: J172_03391.
(5) Inosine <=> Hypoxanthine. Inosine + Orthophosphate <=> Hypoxanthine + alpha-D-Ribose 1-phosphate (R01863, EC 2.4.2.1). Catalysed by purine-nucleoside/S-methyl-5'-thioadenosine phosphorylase / adenosine deaminase: J172_03391.
(6) Hypoxanthine => Xanthine. Hypoxanthine + NAD+ + H2O <=> Xanthine + NADH + H+ (R01768, EC 1.17.1.4). Catalysed by xanthine dehydrogenase YagR molybdenum-binding subunit: J172_01315, J172_03068; xanthine dehydrogenase YagS FAD-binding subunit: J172_01316, J172_03069; xanthine dehydrogenase YagT iron-sulfur-binding subunit: J172_01317, J172_03070.
(7) Xanthine => Urate. Xanthine + NAD+ + H2O <=> Urate + NADH + H+ (R02103, EC 1.17.1.4). Catalysed by xanthine dehydrogenase YagR molybdenum-binding subunit: J172_01315, J172_03068; xanthine dehydrogenase YagS FAD-binding subunit: J172_01316, J172_03069; xanthine dehydrogenase YagT iron-sulfur-binding subunit: J172_01317, J172_03070.

Guanine ribonucleotide biosynthesis, IMP => GDP,GTP (module M00050, complete in this genome):
(1) IMP => Xanthosine 5'-phosphate. IMP + NAD+ + H2O <=> Xanthosine 5'-phosphate + NADH + H+ (R01130, EC 1.1.1.205). Catalysed by IMP dehydrogenase: J172_02451.
(2) Xanthosine 5'-phosphate => GMP. ATP + Xanthosine 5'-phosphate + Ammonia <=> AMP + Diphosphate + GMP (R01230, EC 6.3.5.2). Catalysed by GMP synthase (glutamine-hydrolysing): J172_02450, J172_04387. Alternatively: ATP + Xanthosine 5'-phosphate + L-Glutamine + H2O <=> AMP + Diphosphate + GMP + L-Glutamate (R01231, EC 6.3.5.2). Catalysed by GMP synthase (glutamine-hydrolysing): J172_02450, J172_04387.
(3) GMP <=> GDP. ATP + GMP <=> ADP + GDP (R00332, EC 2.7.4.8). Catalysed by guanylate kinase: J172_03570.
(4) GDP <=> GTP. ATP + GDP <=> ADP + GTP (R00330, EC 2.7.4.6). Catalysed by nucleoside-diphosphate kinase: J172_02165.

Adenine ribonucleotide biosynthesis, IMP => ADP,ATP (module M00049, complete in this genome):
(1) IMP => N6-(1,2-Dicarboxyethyl)-AMP. GTP + IMP + L-Aspartate <=> GDP + Orthophosphate + N6-(1,2-Dicarboxyethyl)-AMP (R01135, EC 6.3.4.4). Catalysed by adenylosuccinate synthase: J172_01284.
(2) N6-(1,2-Dicarboxyethyl)-AMP => AMP. N6-(1,2-Dicarboxyethyl)-AMP <=> Fumarate + AMP (R01083, EC 4.3.2.2). Catalysed by adenylosuccinate lyase: J172_01682.
(3) AMP <=> ADP. ATP + AMP <=> 2 ADP (R00127, EC 2.7.4.3). Catalysed by adenylate kinase: J172_03612.
(4) ADP <=> ATP. ATP + NDP <=> ADP + Nucleoside triphosphate (R00331, EC 2.7.4.6). Catalysed by nucleoside-diphosphate kinase: J172_02165.

Deoxyribonucleotide biosynthesis, ADP/GDP/CDP/UDP => dATP/dGTP/dCTP/dUTP (module M00053, complete in this genome):
(1) ADP => dADP. dADP + Thioredoxin disulfide + H2O <=> Thioredoxin + ADP (R02017, EC 1.17.4.1). Catalysed by ribonucleoside-diphosphate reductase alpha chain: J172_04243; ribonucleoside-diphosphate reductase beta chain: J172_04242.
(2) dADP <=> dATP. ATP + dADP <=> ADP + dATP (R01137, EC 2.7.4.6). Catalysed by nucleoside-diphosphate kinase: J172_02165.
(3) New starting compound: GDP => dGDP. dGDP + Thioredoxin disulfide + H2O <=> GDP + Thioredoxin (R02019, EC 1.17.4.1). Catalysed by ribonucleoside-diphosphate reductase alpha chain: J172_04243; ribonucleoside-diphosphate reductase beta chain: J172_04242.
(4) dGDP <=> dGTP. ATP + dGDP <=> ADP + dGTP (R01857, EC 2.7.4.6). Catalysed by nucleoside-diphosphate kinase: J172_02165.
(5) New starting compound: CDP => dCDP. dCDP + Thioredoxin disulfide + H2O <=> Thioredoxin + CDP (R02024, EC 1.17.4.1). Catalysed by ribonucleoside-diphosphate reductase alpha chain: J172_04243; ribonucleoside-diphosphate reductase beta chain: J172_04242.
(6) dCDP => dCTP. ATP + dCDP <=> ADP + dCTP (R02326, EC 2.7.4.6). Catalysed by nucleoside-diphosphate kinase: J172_02165.
(7) New starting compound: UDP => dUDP. dUDP + Thioredoxin disulfide + H2O <=> Thioredoxin + UDP (R02018, EC 1.17.4.1). Catalysed by ribonucleoside-diphosphate reductase alpha chain: J172_04243; ribonucleoside-diphosphate reductase beta chain: J172_04242.
(8) dUDP => dUTP. ATP + dUDP <=> ADP + dUTP (R02331, EC 2.7.4.6). Catalysed by nucleoside-diphosphate kinase: J172_02165.

Purine degradation, xanthine => urea (module M00546, partly present):
(1) Xanthine => Urate. Reaction R02103 (J172_01315, J172_03068, J172_01316, J172_03069, J172_01317, J172_03070), as in step 7 of module M00958.
(2) Urate => 5-Hydroxyisourate. Urate + NADH + H+ + Oxygen <=> 5-Hydroxyisourate + NAD+ + H2O (R09514, EC 1.14.13.113). Catalysed by FAD-dependent urate hydroxylase: J172_00406.
(3) 5-Hydroxyisourate => 5-Hydroxy-2-oxo-4-ureido-2,5-dihydro-1H-imidazole-5-carboxylate. 5-Hydroxyisourate + H2O <=> 5-Hydroxy-2-oxo-4-ureido-2,5-dihydro-1H-imidazole-5-carboxylate (R06601, EC 3.5.2.17). Catalysed by 5-hydroxyisourate hydrolase: J172_00405.
(4) 5-Hydroxy-2-oxo-4-ureido-2,5-dihydro-1H-imidazole-5-carboxylate => (S)-Allantoin. 5-Hydroxy-2-oxo-4-ureido-2,5-dihydro-1H-imidazole-5-carboxylate <=> (S)-Allantoin + CO2 (R06604, EC 4.1.1.97). Catalysed by 2-oxo-4-hydroxy-4-carboxy-5-ureidoimidazoline decarboxylase: J172_00407.
(5) (S)-Allantoin <=> Allantoate. (S)-Allantoin + H2O <=> Allantoate (R02425, EC 3.5.2.5). Catalysed by allantoinase: J172_00409.
(6) Allantoate <=> Urea. Reaction R02422. No gene is listed for this step.

Guanine ribonucleotide degradation, GMP => Urate (module M00959, partly present):
(1) GMP => Guanosine. GMP + H2O <=> Guanosine + Orthophosphate (R01227, EC 3.1.3.5). Catalysed by 5'-nucleotidase: J172_01739; 5'/3'-nucleotidase: J172_01870.
(2) Guanosine <=> Guanine. Guanosine + Orthophosphate <=> Guanine + alpha-D-Ribose 1-phosphate (R02147, EC 2.4.2.1). Catalysed by purine-nucleoside/S-methyl-5'-thioadenosine phosphorylase / adenosine deaminase: J172_03391.
(3) Guanine => Xanthine. Reaction R01676. No gene is listed for this step.
(4) Xanthine => Urate. Reaction R02103 (J172_01315, J172_03068, J172_01316, J172_03069, J172_01317, J172_03070), as in step 7 of module M00958.

Further reactions:
- D-Ribose 5-phosphate => 5-Phospho-alpha-D-ribose 1-diphosphate. ATP + D-Ribose 5-phosphate <=> AMP + 5-Phospho-alpha-D-ribose 1-diphosphate (R01049, EC 2.7.6.1). Catalysed by ribose-phosphate pyrophosphokinase: J172_01067.
- 1-(5'-Phosphoribosyl)-5-amino-4-imidazolecarboxamide <=> 5-Amino-4-imidazolecarboxyamide. 1-(5'-Phosphoribosyl)-5-amino-4-imidazolecarboxamide + Diphosphate <=> 5-Amino-4-imidazolecarboxyamide + 5-Phospho-alpha-D-ribose 1-diphosphate (R04378, EC 2.4.2.7). Catalysed by adenine phosphoribosyltransferase: J172_02554.
- AMP => Adenine. AMP + H2O <=> Adenine + D-Ribose 5-phosphate (R00182, EC 3.2.2.4). Catalysed by pyrimidine/purine-5'-nucleotide nucleosidase: J172_02843.
- Hypoxanthine => IMP. IMP + Diphosphate <=> Hypoxanthine + 5-Phospho-alpha-D-ribose 1-diphosphate (R01132, EC 2.4.2.8). Catalysed by hypoxanthine phosphoribosyltransferase: J172_01470.
- dAMP <=> dADP. ATP + dAMP <=> ADP + dADP (R01547, EC 2.7.4.3). Catalysed by adenylate kinase: J172_03612.
- dAMP <=> Deoxyadenosine. dAMP + H2O <=> Deoxyadenosine + Orthophosphate (R02088, EC 3.1.3.5). Catalysed by 5'-nucleotidase: J172_01739; 5'/3'-nucleotidase: J172_01870.
- Deoxyadenosine => Deoxyinosine. Deoxyadenosine + H2O <=> Deoxyinosine + Ammonia (R02556, EC 3.5.4.4). Catalysed by adenosine deaminase: J172_00418.
- AMP <=> Adenine. AMP + Diphosphate <=> Adenine + 5-Phospho-alpha-D-ribose 1-diphosphate (R00190, EC 2.4.2.7). Catalysed by adenine phosphoribosyltransferase: J172_02554.
- Adenosine <=> AMP. ATP + Adenosine <=> ADP + AMP (R00185, EC 2.7.1.20). Catalysed by adenosine kinase: J172_00767.
- Adenosine <=> Adenine. Adenosine + Orthophosphate <=> Adenine + alpha-D-Ribose 1-phosphate (R01561, EC 2.4.2.1). Catalysed by purine-nucleoside/S-methyl-5'-thioadenosine phosphorylase / adenosine deaminase: J172_03391.
- Xanthine => Xanthosine 5'-phosphate. Xanthosine 5'-phosphate + Diphosphate <=> Xanthine + 5-Phospho-alpha-D-ribose 1-diphosphate (R02142, EC 2.4.2.8). Catalysed by hypoxanthine phosphoribosyltransferase: J172_01470.
- Xanthosine 5'-phosphate => Xanthosine. Xanthosine 5'-phosphate + H2O <=> Xanthosine + Orthophosphate (R02719, EC 3.1.3.5). Catalysed by 5'-nucleotidase: J172_01739; 5'/3'-nucleotidase: J172_01870.
- Allantoate => (S)-Ureidoglycine. Allantoate + H2O <=> (S)-Ureidoglycine + Ammonia + CO2 (R02423, EC 3.5.3.9). Catalysed by allantoate deiminase: J172_00411.
- Oxamate => Oxalate + Ammonia. Oxamate + H2O <=> Oxalate + Ammonia (R11617, EC 3.5.1.126). Catalysed by oxamate amidohydrolase: J172_00415.
- (S)-Ureidoglycine => Glycine + Oxalureate. (S)-Ureidoglycine + Glyoxylate <=> Glycine + Oxalureate (R10908, EC 2.6.1.112). Catalysed by (S)-ureidoglycine---glyoxylate transaminase: J172_00410.
- P1,P4-Bis(5'-adenosyl)tetraphosphate => ADP. P1,P4-Bis(5'-adenosyl)tetraphosphate + H2O <=> 2 ADP (R00125, EC 3.6.1.41). Catalysed by bis(5'-nucleosyl)-tetraphosphatase (symmetrical): J172_00979.
- ATP => AMP. ATP + H2O <=> AMP + Diphosphate (R00087, EC 3.6.1.9). Catalysed by nucleoside triphosphate diphosphatase: J172_03242.
- Guanine => GMP. GMP + Diphosphate <=> Guanine + 5-Phospho-alpha-D-ribose 1-diphosphate (R01229, EC 2.4.2.8). Catalysed by hypoxanthine phosphoribosyltransferase: J172_01470.
- dGTP => dGMP. dGTP + H2O <=> dGMP + Diphosphate (R01855, EC 3.6.1.-). Catalysed by XTP/dITP diphosphohydrolase: J172_03574.
- dGMP <=> Deoxyguanosine. dGMP + H2O <=> Deoxyguanosine + Orthophosphate (R01968, EC 3.1.3.5). Catalysed by 5'-nucleotidase: J172_01739; 5'/3'-nucleotidase: J172_01870.
- dGMP <=> dGDP. ATP + dGMP <=> ADP + dGDP (R02090, EC 2.7.4.8). Catalysed by guanylate kinase: J172_03570.
- N6-Succino-2-amino-2'-deoxyadenylate => dZMP. N6-Succino-2-amino-2'-deoxyadenylate <=> dZMP + Fumarate (R12851, EC 4.3.2.2). Catalysed by adenylosuccinate lyase: J172_01682.
- dZMP => dZDP. dZMP + ATP <=> dZDP + ADP (R12852, EC 2.7.4.8). Catalysed by guanylate kinase: J172_03570.
- dZDP => dZTP. dZDP + ATP <=> dZTP + ADP (R12853, EC 2.7.4.6). Catalysed by nucleoside-diphosphate kinase: J172_02165.
- GTP => GMP. GTP + H2O <=> GMP + Diphosphate (R00426, EC 3.6.1.9). Catalysed by nucleoside triphosphate diphosphatase: J172_03242.
- GTP => Guanosine 3'-diphosphate 5'-triphosphate. ATP + GTP <=> AMP + Guanosine 3'-diphosphate 5'-triphosphate (R00429, EC 2.7.6.5). Catalysed by GTP pyrophosphokinase: J172_03286; GTP diphosphokinase / guanosine-3',5'-bis(diphosphate) 3'-diphosphatase: J172_03568.
- Guanosine 3'-diphosphate 5'-triphosphate <=> Guanosine 3',5'-bis(diphosphate). Guanosine 3'-diphosphate 5'-triphosphate + H2O <=> Guanosine 3',5'-bis(diphosphate) + Orthophosphate (R03409, EC 3.6.1.11, 3.6.1.40). Catalysed by exopolyphosphatase / guanosine-5'-triphosphate,3'-diphosphate pyrophosphatase: J172_01157.
- Guanosine 3',5'-bis(diphosphate) <=> GDP. Guanosine 3',5'-bis(diphosphate) + H2O <=> GDP + Diphosphate (R00336, EC 3.1.7.2). Catalysed by GTP diphosphokinase / guanosine-3',5'-bis(diphosphate) 3'-diphosphatase: J172_03568.
- IDP <=> ITP. ATP + IDP <=> ADP + ITP (R00722, EC 2.7.4.6). Catalysed by nucleoside-diphosphate kinase: J172_02165.
- ITP => IMP. ITP + H2O <=> IMP + Diphosphate (R00720, EC 3.6.1.66). Catalysed by XTP/dITP diphosphohydrolase: J172_03574; nucleoside triphosphate diphosphatase: J172_03242.
- ADP-ribose => D-Ribose 5-phosphate. ADP-ribose + H2O <=> AMP + D-Ribose 5-phosphate (R01054, EC 3.6.1.13, 3.6.1.-). Catalysed by ADP-ribose diphosphatase: J172_01028; ADP compounds hydrolase: J172_03244.
- alpha-D-Ribose 1-phosphate <=> D-Ribose 5-phosphate (R01057, EC 5.4.2.2). Catalysed by phosphomannomutase / phosphoglucomutase: J172_03754, J172_04081.
- XTP => Xanthosine 5'-phosphate. XTP + H2O <=> Xanthosine 5'-phosphate + Diphosphate (R02720, EC 3.6.1.66). Catalysed by XTP/dITP diphosphohydrolase: J172_03574.
- dIDP <=> dITP. ATP + dIDP <=> ADP + dITP (R03530, EC 2.7.4.6). Catalysed by nucleoside-diphosphate kinase: J172_02165.
- dITP => 2'-Deoxyinosine 5'-phosphate. dITP + H2O <=> 2'-Deoxyinosine 5'-phosphate + Diphosphate (R03531, EC 3.6.1.66). Catalysed by XTP/dITP diphosphohydrolase: J172_03574.
- 3'-AMP => Adenosine. 3'-AMP + H2O <=> Adenosine + Orthophosphate (R01562, EC 3.1.3.6). Catalysed by 5'/3'-nucleotidase: J172_01870.
- Guanosine 3'-phosphate => Guanosine. Guanosine 3'-phosphate + H2O <=> Guanosine + Orthophosphate (R02148, EC 3.1.3.6). Catalysed by 5'/3'-nucleotidase: J172_01870.
- Sulfate => Adenylyl sulfate. ATP + Sulfate <=> Diphosphate + Adenylyl sulfate (R00529, EC 2.7.7.4). Catalysed by bifunctional enzyme CysN/CysC: J172_03503; sulfate adenylyltransferase subunit 2: J172_03504.
- Adenylyl sulfate => 3'-Phosphoadenylyl sulfate. ATP + Adenylyl sulfate <=> ADP + 3'-Phosphoadenylyl sulfate (R00509, EC 2.7.1.25). Catalysed by bifunctional enzyme CysN/CysC: J172_03503.

Compounds on the reference map, across all species:
ATP; ADP; CO2; Ammonia; AMP; GDP; Glycine; DNA; GTP; RNA; Glyoxylate; 3'-Phosphoadenylyl sulfate; Adenosine 3',5'-bisphosphate; Sulfate; L-Glutamine; ITP; Urea; IDP; D-Ribose 5-phosphate; 5-Phospho-alpha-D-ribose 1-diphosphate; IMP; dATP; GMP; Adenine; Carbamoyl phosphate; dADP; Oxalate; Adenosine; Adenylyl sulfate; Guanine; Hypoxanthine; dGTP; HCO3-; Inosine; ADP-ribose; Deoxyguanosine; dAMP; dGDP; dGMP; Urate; Xanthine; Guanosine; Allantoate; Deoxyadenosine; 3',5'-Cyclic AMP; (S)-Ureidoglycolate; alpha-D-Ribose 1-phosphate; Xanthosine 5'-phosphate; XTP; Oxalureate; 3',5'-Cyclic GMP; Guanosine 3',5'-bis(diphosphate); P1,P4-Bis(5'-adenosyl)tetraphosphate; P1,P4-Bis(5'-guanosyl) tetraphosphate; dIDP; dITP; 3'-AMP; Oxamate; Xanthosine; (S)-Ureidoglycine; (R)(-)-Allantoin; (S)-Allantoin; 2',3'-Cyclic AMP; N-Formiminoglycine; 5-Phosphoribosylamine; Aminoimidazole ribotide; Adenosine tetraphosphate; Inosine 5'-tetraphosphate; N6-(1,2-Dicarboxyethyl)-AMP; 5'-Phosphoribosylglycinamide; 5-Amino-4-imidazolecarboxyamide; 5'-Phosphoribosyl-N-formylglycinamide; P1,P4-Bis(5'-xanthosyl) tetraphosphate; Guanosine 3'-diphosphate 5'-triphosphate; 2-(Formamido)-N1-(5'-phosphoribosyl)acetamidine; 1-(5'-Phosphoribosyl)-5-amino-4-imidazolecarboxamide; 1-(5'-Phosphoribosyl)-5-formamido-4-imidazolecarboxamide; 1-(5-Phospho-D-ribosyl)-5-amino-4-imidazolecarboxylate; 1-(5'-Phosphoribosyl)-5-amino-4-(N-succinocarboxamide)-imidazole; 5-Aminoimidazole; Deoxyinosine; Urate-3-ribonucleoside; 5-Ureido-4-imidazole carboxylate; 5-Amino-4-imidazole carboxylate; Acetyl adenylate; Guanosine 3'-phosphate; 2',3'-Cyclic GMP; Imidazolone; 2'-Deoxyinosine 5'-phosphate; P1,P3-Bis(5'-adenosyl) triphosphate; 5'-Benzoylphosphoadenosine; 5'-Butyrylphosphoinosine; 5-Hydroxyisourate; 5-Hydroxy-2-oxo-4-ureido-2,5-dihydro-1H-imidazole-5-carboxylate; 5-Carboxyamino-1-(5-phospho-D-ribosyl)imidazole; N6-Succino-2-amino-2'-deoxyadenylate; dZMP; dZDP; dZTP; 8-Hydroxyadenine; 2,8-Dihydroxyadenine

Modules complete in this genome:
- De novo purine biosynthesis, PRPP + glutamine => IMP (M00048)
- Adenine ribonucleotide biosynthesis, IMP => ADP,ATP (M00049)
- Guanine ribonucleotide biosynthesis, IMP => GDP,GTP (M00050)
- Deoxyribonucleotide biosynthesis, ADP/GDP/CDP/UDP => dATP/dGTP/dCTP/dUTP (M00053)
- PRPP biosynthesis, ribose-5P => PRPP (M00005)
- Adenine ribonucleotide degradation, AMP => Urate (M00958)

Related pathways:
- Pentose phosphate pathway; Arginine biosynthesis; Alanine, aspartate and glutamate metabolism; Glycine, serine and threonine metabolism; Histidine metabolism; Glyoxylate and dicarboxylate metabolism; Thiamine metabolism; Riboflavin metabolism; Folate biosynthesis
